Phenylalanine metabolism - Bacillus sp. LM 4-2
KEGG pathway balm00360
Organism: Bacillus sp. LM 4-2 (Prokaryotes > Bacteria > Bacilli > Bacillus)
The steps and any description are KEGG's general ones. This genome's genes are matched to them by orthology.
Class: Metabolism > Amino acid metabolism

Reactions
(3S)-3-Hydroxyadipyl-CoA => 3-Oxoadipyl-CoA. (3S)-3-Hydroxyadipyl-CoA + NAD+ <=> 3-Oxoadipyl-CoA + NADH + H+ (R06941, EC 1.1.1.157). Catalysed by 3-hydroxybutyryl-CoA dehydrogenase: BsLM_2370.
Phenylpyruvate <=> L-Phenylalanine. L-Phenylalanine + 2-Oxoglutarate <=> Phenylpyruvate + L-Glutamate (R00694, EC 2.6.1.1, 2.6.1.9). Catalysed by aspartate aminotransferase: BsLM_2180; histidinol-phosphate aminotransferase: BsLM_2205; aspartate aminotransferase: BsLM_0997.
D-Phenylalanine <=> Phenylpyruvate. D-Phenylalanine + 2-Oxoglutarate <=> Phenylpyruvate + D-Glutamate (R01582, EC 2.6.1.21). Catalysed by D-alanine transaminase: BsLM_1007.
L-Phenylalanine => Phenylpyruvate. L-Phenylalanine + H2O + Oxygen <=> Phenylpyruvate + Ammonia + Hydrogen peroxide (R00689, EC 1.4.3.2). Catalysed by L-amino-acid oxidase: BsLM_2020.
Phenethylamine <=> Phenylacetaldehyde. Phenethylamine + Oxygen + H2O <=> Phenylacetaldehyde + Ammonia + Hydrogen peroxide (R02613, EC 1.4.3.4). Catalysed by monoamine oxidase: BsLM_2020.
